The Consensus Genome-Scale Metabolic Model of Yeast (saranicolesousa/S4WC): Lysine metabolism
Organism: Saccharomyces cerevisiae S288C
9 reactions and 11 genes.

1. 2-aminoadipate transaminase, EC 2.6.1.39, 2.6.1.57, 2.6.1.7
   2-oxoadipic acid + L-glutamate <=> 2-oxoglutarate + L-2-aminoadipate  (cytoplasm)
   Genes: YER152C or ARO8 or BNA3
   Evidence: PMID 10714900, 19342587
   KEGG R01939; MetaNetX MNXR95160

2. L-aminoadipate-semialdehyde dehydrogenase (NADPH), EC 1.2.1.31, 1.2.1.95, 2.7.8.7
   ATP + H+ + L-2-aminoadipate + NADPH => AMP + diphosphate + L-allysine + NADP(+)  (cytoplasm)
   Genes: LYS2 and LYS5
   Evidence: PMID 3928261
   MetaNetX MNXR95156

3. saccharopine dehydrogenase (NADP, L-glutamate forming), EC 1.5.1.10
   H+ + L-allysine + L-glutamate + NADPH => H2O + L-saccharopine + NADP(+)  (cytoplasm)
   Genes: LYS9
   Evidence: PMID 3123231
   KEGG R02315; MetaNetX MNXR104236

4. saccharopine dehydrogenase (NAD, L-lysine forming), EC 1.5.1.7
   H2O + L-saccharopine + NAD => 2-oxoglutarate + H+ + L-lysine + NADH  (cytoplasm)
   Genes: LYS1
   Evidence: PMID 3928261
   KEGG R00715; MetaNetX MNXR104237

5. 2-methylcitrate dehydratase, EC 4.2.1.36
   homocitrate <=> but-1-ene-1,2,4-tricarboxylic acid + H2O  (mitochondrion)
   Genes: LYS4
   Evidence: PMID 5908136
   KEGG R03444; MetaNetX MNXR141287
   Note: MetaNetX ID curated (PR #220)

6. homoacontinate hydratase, EC 4.2.1.36
   but-1-ene-1,2,4-tricarboxylic acid + H2O <=> homoisocitrate  (mitochondrion)
   Genes: ACO2 or LYS4
   Evidence: PMID 2507177
   KEGG R04371; MetaNetX MNXR100552

7. homoisocitrate dehydrogenase, EC 1.1.1.87
   homoisocitrate + NAD => 2-oxoadipic acid + CO2 + NADH  (mitochondrion)
   Genes: LYS12
   Evidence: PMID 10714900
   KEGG R01934; MetaNetX MNXR107239
   Note: model.S(606,430) curated (PR #222)

8. Cytochrome c lysine N-methyltransferase 1 (EC 2.1.1.59)
   S-adenosyl-L-methionine + [cytochrome c]-L-lysine <=> H+ + S-adenosyl-L-homocysteine + [cytochrome c]-N6-methyl-L-lysine  (cytoplasm)
   Genes: CTM1
   KEGG R03875; MetaNetX MNXR108494
   Note: added after new annotation (PR #142)

9. citrate hydroxymutase, EC 4.2.1.-
   citrate <=> isocitrate  (mitochondrion)
   Genes: ACO2
   KEGG R01324; MetaNetX MNXR95384
   Note: added after new annotation (PR #142)

Genes: YER152C, ARO8, BNA3, LYS4, ACO2, LYS12, LYS2, LYS5, LYS1, LYS9, CTM1